One subsystem of panLactobacillus_jensenii (korem-lab/pymgpipe), a genome-scale metabolic model of an organism or community that the file does not name: 11 reactions.

reaction | equation | compartment | EC | gene rule | PMID
D-Arabinonate hydro-lyase | D-Arabinonate <=> 2-Dehydro-3-deoxy-D-xylonate + H2O | cytosol | - | - | -
L-arabinitol:NADP oxidoreductase | L-arabinitol + NADP+ <=> L-arabinose + H+ + NADPH | cytosol | - | - | -
L-arabinose isomerase | L-arabinose <=> L-Ribulose | cytosol | 5.3.1.4, 5.3.1.5 | - | -
2-dehydro-3-deoxygluconokinase | 2-Dehydro-3-deoxy-D-gluconate + ATP => 2-Dehydro-3-deoxy-D-gluconate 6-phosphate + ADP + H+ | cytosol | 2.7.1.178, 2.7.1.45 | - | -
GDP-L-galactose phosphorylase | phosphate + GDP-L-galactose <=> (2R,3R,4S,5R,6R)-3,4,5-trihydroxy-6-(hydroxymethyl)oxan-2-yl phosphate + GDP + H+ | cytosol | - | - | -
D-Galactono-1,4-lactone hydroxyacylhydrolase | gamma-D-Galactonolactone + H2O <=> D-Galactonate + H+ | cytosol | - | - | -
ATP:D-galacturonate 1-phosphotransferase | ATP + D-Galacturonate <=> ADP + D-Galacturonate 1-phosphate | cytosol | - | - | -
L-ribulose-5-phosphate 3-epimerase | L-Ribulose 5-phosphate <=> L-Xylulose 5-phosphate | cytosol | - | - | -
Rhamnulose-1-phosphate aldolase (xylulose-1-phosphate) | L-Xylulose 1-phosphate => Dihydroxyacetone phosphate + glycolaldehyde | cytosol | - | - | -
UDP galactose:undecaprenyl-phosphate galactose phosphotransferase | Undecaprenyl phosphate + UDP-D-galactose(2-) <=> alpha-D-Galactosyl-diphosphoundecaprenol + UMP | cytosol | - | - | -
xylose isomerase | aldehydo-D-xylose <=> D-xylulose | cytosol | 5.3.1.5 | - | -

Subsystem: Pentose and glucuronate interconversions